Cardiolipin Biosynthesis CL(15:1(9Z)/15:1(11Z)/18:0/24:1(9Z)) (SMP0011321, PW012179)

Organism: Saccharomyces cerevisiae
Category: Metabolic

Summary:
The biosynthesis of cardiolipin (CL) begins in the endoplasmic reticulum. Glycerone phosphate interacts with an NADPH resulting in the release of NADP and glycerol 3-phosphate. Glycerol 3-phosphate reacts with glycerol-3-phosphate O-acyltransferase resulting in the release of 1-acyl-sn-glycerol 3-phosphate (lysophosphatidic acid or LysoPA). The resulting compound reacts with an acyl-CoA via lysophosphatidate acyltransferase, resulting in the release of a phosphatidic acid (PA or 1,2-diacyl-sn-glycerol 3-phosphate). Phosphatidic acid is transported to the mitochondrial outer membrane. Once in, it gets transported into the mitochondrial inner membrane. The phosphatidic acid reacts with cytidine triphosphate through a phosphatidate cytidyltransferase resulting in the release of a CDP-diacylglycerol (CDP-DG). The resulting compound reacts with a glycerol 3-phosphate through a CDP-diacylglycerol-glycerol-3-phosphate 3-phosphatidyltransferase resulting in the release of cytidine monophosphate and phosphatidylglycerophosphate (PGP). PGP reacts with phosphatidylglycerophosphatase GEP4 resulting in the release of phosphatidylglycerol (PG). PG reacts with a CDP-DG through a cardiolipin synthase resulting in the release of CL and cytidine monophosphate. Cardiolipin remodelling begins with the removal of an acyl chain to form 1-monolysocardiolipin (1-MLCL) via the lipase Cld1p. This is followed by the enzyme Taz1p transferring an acyl chain from a phospholipid (e.g. phosphatidylcholine) to reform cardiolipin.

Reactions:
1. Hydrogen Ion + Glycerone phosphate + NADPH => NADP + Glycerol 3-phosphate
2. (2E)-Hexadecenoyl-CoA + Glycerol 3-phosphate => Coenzyme A + 1-palmitoylglycerol 3-phosphate; enzyme: Glycerol-3-phosphate O-acyltransferase (GPT2, SCT1)
3. Palmityl-CoA + 1-palmitoylglycerol 3-phosphate => Coenzyme A + PA(15:1(9Z)/15:1(11Z)); enzyme: oleoyl-CoA: lysophosphatidate acyltransferase (LOA1, ALE1, TGL4, SLC1, TGL5)
4. Transport: PA(15:1(9Z)/15:1(11Z)) [Mitochondrial Outer Membrane] => PA(15:1(9Z)/15:1(11Z)) [Inner Membrane]; transporter: Ups1/Mdm35p heterodimer (UPS1, MDM35)
5. Transport: PA(15:1(9Z)/15:1(11Z)) [Endoplasmic Reticulum] => PA(15:1(9Z)/15:1(11Z)) [Mitochondrial Outer Membrane]; transporter: ERMES COMPLEX (MMM1, MDM12, MDM10, MDM34)
6. PA(15:1(9Z)/15:1(11Z)) + Cytidine triphosphate + Hydrogen Ion => CDP-DG(15:1(9Z)/15:1(11Z)) + Pyrophosphate; enzyme: Phosphatidate cytidylyltransferase (CDS1, TAM41); EC 2.7.7.41
7. CDP-DG(15:1(9Z)/15:1(11Z)) + Glycerol 3-phosphate => Cytidine monophosphate + Hydrogen Ion + PGP(15:1(9Z)/15:1(11Z)); enzyme: CDP-diacylglycerol--glycerol-3-phosphate 3-phosphatidyltransferase (PGS1); EC 2.7.8.5
8. Water + PGP(15:1(9Z)/15:1(11Z)) => PG(15:1(9Z)/15:1(11Z)) + Phosphate; enzyme: Phosphatidylglycerophosphatase GEP4, mitochondrial (GEP4); EC 3.1.3.27
9. PG(15:1(9Z)/15:1(11Z)) + CDP-DG(18:0/24:1(9Z)) => Cytidine monophosphate + CL(15:1(9Z)/15:1(11Z)/18:0/24:1(9Z)) + Hydrogen Ion; enzyme: Cardiolipin synthase (CMP-forming) (CRD1); EC 2.7.8.41
10. CL(15:1(9Z)/15:1(11Z)/18:0/24:1(9Z)) => CL(15:1(9Z)/15:1(11Z)/18:0/24:1(9Z)) (the change is not specified)
11. CL(15:1(9Z)/15:1(11Z)/18:0/24:1(9Z)) => 1-MLCL(0:0/16:0/16:0/16:0); enzyme: lipase Cldp1 (CENPK1137D_3078)
12. 1-MLCL(0:0/16:0/16:0/16:0) => 2-MLCL(16:0/16:0/16:0/0:0)
13. 2-MLCL(16:0/16:0/16:0/0:0) => 2-MLCL(16:0/16:0/16:0/0:0) (the change is not specified)
14. 2-MLCL(16:0/16:0/16:0/0:0) => CL(15:1(9Z)/15:1(11Z)/18:0/24:1(9Z)); enzyme: transacylase Taz1p (CENPK1137D_1833)

Proteins:
Glycerol-3-phosphate O-acyltransferase 2 (GPT2, P36148); Glycerol-3-phosphate O-acyltransferase 1 (SCT1, P32784); acyl-CoA:lyso-phospholipid acyltransferase (ALE1, Q08548); Probable 1-acyl-sn-glycerol-3-phosphate acyltransferase (SLC1, P33333); Lipase 4 (TGL4, P36165); Lysophosphatidic acid:oleoyl-CoA acyltransferase 1 (LOA1, Q06508); Lipase 5 (TGL5, Q12043); CDP-diacylglycerol--glycerol-3-phosphate 3-phosphatidyltransferase (PGS1, P25578); Phosphatidate cytidylyltransferase, mitochondrial (TAM41, P53230); Phosphatidylglycerophosphatase GEP4, mitochondrial (GEP4, P38812); Protein UPS1, mitochondrial (UPS1, Q05776); Mitochondrial distribution and morphology protein 34 (MDM34, P53083); Phosphatidate cytidylyltransferase (CDS1, P38221); Mitochondrial distribution and morphology protein 35 (MDM35, O60200); Maintenance of mitochondrial morphology protein 1 (MMM1, P41800); Mitochondrial distribution and morphology protein 10 (MDM10, P18409); Mitochondrial distribution and morphology protein 12 (MDM12, Q92328); Cardiolipin synthase (CMP-forming) (CRD1, Q07560); lipase Cldp1 (CENPK1137D_3078, N1P9W4); transacylase Taz1p (CENPK1137D_1833, N1NWI7)

Metabolites:
(2E)-Hexadecenoyl-CoA; 1-MLCL(0:0/16:0/16:0/16:0); 1-palmitoylglycerol 3-phosphate; 2-MLCL(16:0/16:0/16:0/0:0); CDP-DG(15:1(9Z)/15:1(11Z)); CDP-DG(18:0/24:1(9Z)); CL(15:1(9Z)/15:1(11Z)/18:0/24:1(9Z)); Coenzyme A; Cytidine monophosphate; Cytidine triphosphate; Glycerol 3-phosphate; Glycerone phosphate; Hydrogen Ion; NADP; NADPH; PA(15:1(9Z)/15:1(11Z)); PG(15:1(9Z)/15:1(11Z)); PGP(15:1(9Z)/15:1(11Z)); Palmityl-CoA; Phosphate; Pyrophosphate; Water